AGORA2 Escherichia coli O157 H7 str EC4084: Vitamin B6 metabolism
Organism: Escherichia coli O157 H7 str EC4084
14 reactions and 15 genes.

- D-Erythrose 4-phosphate + H2O + NAD+ <-> 4-Phospho-D-erythronate + 2 H+ + NADH in the cytosol. Erythrose 4-phosphate dehydrogenase (EC 1.2.1.72), encoded by (EC4084_RS24380 or EC4084_RS16560) or EC4084_RS01220. MetaNetX MNXR1822.
- 4-Phospho-D-erythronate + NAD+ <-> H+ + NADH + 2-Oxo-3-hydroxy-4-phosphobutanoate in the cytosol. Erythronate 4-phosphate (4per) dehydrogenase (EC 1.1.1.290), encoded by 702432.3.1745_3.peg. MetaNetX MNXR4160.
- L-glutamate + 2-Oxo-3-hydroxy-4-phosphobutanoate <-> 2-Oxoglutarate + O-Phospho-4-hydroxy-L-threonine in the cytosol. O-Phospho-4-hydroxy-L-threonine:2-oxoglutarate aminotransferase (EC 2.6.1.52), encoded by 702432.3.4294.peg. MetaNetX MNXR32039.
- H2O + O-Phospho-4-hydroxy-L-threonine -> 4-Hydroxy-L-threonine + phosphate in the cytosol. 4-Hydroxy-L-threonine synthase (EC 4.2.3.1), encoded by EC4084_RS13350. MetaNetX MNXR239.
- NAD+ + O-Phospho-4-hydroxy-L-threonine <-> 2-Amino-3-oxo-4-phosphonooxybutyrate + H+ + NADH in the cytosol. NAD-dependent threonine 4-phosphate dehydrogenase (EC 1.1.1.262), encoded by 702432.3.5151_6.peg. MetaNetX MNXR85368.
- 2-Amino-3-oxo-4-phosphonooxybutyrate + H+ -> 3-Amino-2-oxopropyl phosphate + CO2 in the cytosol. 4-hydroxythreonine-4-phosphate dehydrogenase (EC 1.1.1.262), no gene assigned. MetaNetX MNXR85587.
- 3-Amino-2-oxopropyl phosphate + 1-deoxy-D-xylulose 5-phosphate -> 2 H2O + H+ + Pyridoxine 5-phosphate + phosphate in the cytosol. pyridoxine 5-phosphate synthase (EC 2.6.99.2), encoded by 702432.3.906.peg. MetaNetX MNXR8716.
- O2 + Pyridoxine 5-phosphate -> Hydrogen peroxide + Pyridoxal 5-phosphate in the cytosol. Pyridoxine 5-Phosphate Oxidase (EC 1.4.3.5), encoded by 702432.3.4433.peg. MetaNetX MNXR4138.
- H2O + Pyridoxal 5-phosphate -> phosphate + Pyridoxal in the cytosol. Pyridoxal 5-Phosphate Phosphatase (EC 3.1.3.74), encoded by 702432.3.2561_16.peg. Rhea 20536; KEGG R00173; MetaNetX MNXR103368.
- ATP + Pyridoxal -> ADP + H+ + Pyridoxal 5-phosphate in the cytosol. Pyridoxal Kinase (EC 2.7.1.35), encoded by 702432.3.4431_11.peg or 702432.3.798_11.peg. Rhea 10227; KEGG R00174; MetaNetX MNXR103361.
- NAD+ + Pyridoxine 5-phosphate -> H+ + NADH + Pyridoxal 5-phosphate in the cytosol. pyridoxine 5-phosphate oxidase (anaerboic (EC 1.4.3.5), no gene assigned.
- ATP + Pyridoxamine -> ADP + H+ + Pyridoxamine 5-phosphate in the cytosol. Pyridoxamine Kinase (EC 2.7.1.35), encoded by EC4084_RS04145 or EC4084_RS23325. Rhea 25107; KEGG R02493; MetaNetX MNXR103357.
- H2O + O2 + Pyridoxamine 5-phosphate -> Hydrogen peroxide + Ammonium + Pyridoxal 5-phosphate in the cytosol. Pyridoxamine 5-Phosphate Oxidase (EC 1.4.3.5), encoded by EC4084_RS23335. MetaNetX MNXR84084.
- ATP + Pyridoxine -> ADP + H+ + Pyridoxine 5-phosphate in the cytosol. Pyridoxine Kinase (EC 2.7.1.35), encoded by EC4084_RS23325 or EC4084_RS04145. Rhea 25111; KEGG R01909; MetaNetX MNXR103362.